Fatty acid degradation in Slackia heliotrinireducens (strain ATCC 29202 / DSM 20476 / NCTC 11029 / RHS 1)
Subsystem of Path2Models BMID000000140589, a genome-scale metabolic model of Slackia heliotrinireducens (strain ATCC 29202 / DSM 20476 / NCTC 11029 / RHS 1). It holds 4 reactions and 9 genes.
The model assigns no subsystems; reactions are grouped by the KEGG pathway of their KEGG reaction, so a group may be only a fragment of its pathway. Arrows are two-way because the pipeline did not curate directions.

1. Palmitate:CoA ligase (AMP-forming), EC 6.2.1.12, 6.2.1.3
   diphosphate(3-) + AMP + palmitoyl-CoA ⇌ palmitate + CoA + ATP  (intracellular)
   Genes: MetaCyc_GH2I_114_MONOMER or MetaCyc_GH2I_414_MONOMER or MetaCyc_GH2I_1717_MONOMER or MetaCyc_GH2I_1735_MONOMER or MetaCyc_GH2I_1758_MONOMER or MetaCyc_GH2I_2262_MONOMER

2. (S)-3-Hydroxybutanoyl-CoA:NAD+ oxidoreductase, EC 1.1.1.157, 1.1.1.211, 1.1.1.35
   H(+) + NADH(2-) + acetoacetyl-CoA(4-) ⇌ (S)-3-hydroxybutanoyl-CoA(4-) + NAD(+)  (intracellular)
   Genes: Shel_02640

3. primary_alcohol:NAD+ oxidoreductase, EC 1.1.1.1, 1.1.1.71
   H(+) + NADH(2-) + aldehyde ⇌ NAD(+) + a primary alcohol  (intracellular)
   Genes: MetaCyc_GH2I_2555_MONOMER

4. Aldehyde:NAD+ oxidoreductase, EC 1.2.1.3, 1.2.1.5
   H2O + aldehyde + NAD(+) ⇌ 2 H(+) + NADH(2-) + fatty acid anion  (intracellular)
   Genes: MetaCyc_GH2I_2418_MONOMER